Pathway: Nitrogen cycle - Gordonia amicalis
KEGG pathway gami01310
Organism: Gordonia amicalis (Prokaryotes > Bacteria > Actinomycetota > Gordonia)
Projected from a reference pathway through KEGG orthologs, so not all of it need apply to this organism.
Class: Pathway map

Dissimilatory nitrate reduction, nitrate => ammonia (module M00530, complete in this genome)
(1) Nitrate => Nitrite. Nitrite + Acceptor + H2O <=> Nitrate + Reduced acceptor (R00798, EC 1.7.99.-). Catalysed by nitrate reductase / nitrite oxidoreductase, alpha subunit: IHQ52_21615; nitrate reductase / nitrite oxidoreductase, beta subunit: narH (IHQ52_21620); nitrate reductase gamma subunit: narI (IHQ52_21630). Alternatively: Nitrate + Hydroquinone <=> Nitrite + Quinone + H2O (R09497, EC 1.7.5.1). Catalysed by nitrate reductase / nitrite oxidoreductase, alpha subunit: IHQ52_21615; nitrate reductase / nitrite oxidoreductase, beta subunit: narH; nitrate reductase gamma subunit: narI.
(2) Nitrite => Ammonia. Ammonia + 3 NAD+ + 2 H2O <=> Nitrite + 3 NADH + 3 H+ (R00787, EC 1.7.1.15, 1.7.1.4). Catalysed by nitrite reductase (NADH) large subunit: nirB (IHQ52_20935); nitrite reductase (NADH) small subunit: IHQ52_20930; nitrite reductase [NAD(P)H] small subunit: IHQ52_09865; nitrite reductase [NAD(P)H] large subunit: nirB (IHQ52_09860).

Modules complete in this genome
- Dissimilatory nitrate reduction, nitrate => ammonia (M00530)
